Sesquiterpenoid and triterpenoid biosynthesis in Bacillus pumilus (strain SAFR-032)
Subsystem of Path2Models BMID000000140645, a genome-scale metabolic model of Bacillus pumilus (strain SAFR-032). It holds 2 reactions and 2 genes.
The model assigns no subsystems; reactions are grouped by the KEGG pathway of their KEGG reaction, so a group may be only a fragment of its pathway. Arrows are two-way because the pipeline did not curate directions.

1. squalene mutase (cyclizing) (MNXR7569_i), EC 5.4.99.17
   squalene <=> hop-22(29)-ene  (intracellular)
   Genes: BPUM_RS09340 [BPUM_1858] or MetaCyc_GH6N_1914_MONOMER
   KEGG R07322

2. squalene mutase (cyclizing) (MNXR7570_i), EC 4.2.1.129, 5.4.99.17
   H2O + squalene <=> hopan-22-ol  (intracellular)
   Genes: BPUM_RS09340 [BPUM_1858]
   KEGG R07323